Streptomycin biosynthesis - Sulfolobus acidocaldarius Ron12/I
KEGG pathway sacr00521
Organism: Sulfolobus acidocaldarius Ron12/I (Prokaryotes > Archaea > Thermoproteota > Sulfolobus)
Derived from the reference map by orthology, which does not show that the pathway is active here.
Only part of this genome's gene assignments is listed here.
Class: Metabolism > Biosynthesis of other secondary metabolites

Streptomycin is an aminocyclitol-aminoglycoside antibiotic produced by Streptomyces griseus. Streptomycin consists of aminocyclitol (streptidine), 6-deoxyhexose (streptose), and N-methyl-L-glucosamine moieties, which are formed by independent biosynthetic pathways. All of the moieties are derived from D-glucose. The streptidine moiety is synthesized via myo-inositol, which is then oxidized at C-1 and transaminated to give scyllo-inosamine. After phosphorylation, the compound is transamidinated by arginine. The same procedure is repeated at the C-3 position. The streptose moiety is made from D-glucose via a dTDP-glucose pathway. The exact biosynthetic route for the N-methyl-L-glucosamine moiety is unknown, though the biosynthetic gene cluster have been proposed.

dTDP-L-Rha biosynthesis, Glc-1P => dTDP-L-Rha (module M00793, complete in this genome)
Step 1: D-Glucose 1-phosphate => dTDP-glucose. dTTP + D-Glucose 1-phosphate <=> Diphosphate + dTDP-glucose (R02328, EC 2.7.7.24). Catalysed by UDP-N-acetylglucosamine diphosphorylase / glucose-1-phosphate thymidylyltransferase / UDP-N-acetylgalactosamine diphosphorylase / glucosamine-1-phosphate N-acetyltransferase / galactosamine-1-phosphate N-acetyltransferase: SacRon12I_03000.
Step 2: dTDP-glucose => dTDP-4-oxo-6-deoxy-D-glucose. Reaction R06513.
Step 3: dTDP-4-oxo-6-deoxy-D-glucose <=> dTDP-4-dehydro-beta-L-rhamnose (R06514, EC 5.1.3.13). Catalysed by dTDP-4-dehydrorhamnose 3,5-epimerase: SacRon12I_08295.
Step 4: dTDP-4-dehydro-beta-L-rhamnose => dTDP-L-rhamnose. Reaction R02777.

Further reactions
  D-Glucose 1-phosphate <=> D-Glucose 6-phosphate (R08639, EC 5.4.2.2). Catalysed by phosphomannomutase / phosphoglucomutase: SacRon12I_03900.
  D-Glucose 6-phosphate <=> 1D-myo-Inositol 3-phosphate (R07324, EC 5.5.1.4). Catalysed by myo-inositol-1-phosphate synthase: SacRon12I_06905.

Modules complete in this genome
  dTDP-L-Rha biosynthesis, Glc-1P => dTDP-L-Rha (M00793)
